Carbohydrates and related molecules in an organism or community that the file does not name
Subsystem of SRR9275142.asm1 (Gibbons-Lab/2021_microbiome_course_data), a genome-scale metabolic model of an organism or community that the file does not name. It holds 9 reactions and 5 genes.
The model file names no subsystems; reactions are grouped by the subsystem or pathway that their identifiers have in BiGG, VMH, KEGG or MetaCyc, so a group may be only a fragment of its pathway.

1. Aldehyde dehydrogenase  propanal  NAD (ALDD3)
   H2O + Nicotinamide adenine dinucleotide + Propanal → 2 H+ + Nicotinamide adenine dinucleotide - reduced + Propionate (n-C3:0)  (cytosol)
   Genes: k141_21_48

2. Aldehyde dehydrogenase  aminoacetaldehyde  NAD (ALDD31_1)
   Aminoacetaldehyde C2H5NO + H2O + Nicotinamide adenine dinucleotide → Glycine + 2 H+ + Nicotinamide adenine dinucleotide - reduced  (cytosol)
   Genes: k141_21_48

3. Aldehyde dehydrogenase  methylmalonate semialdehyde  NAD (ALDD4x)
   H2O + S Methylmalonate semialdehyde + Nicotinamide adenine dinucleotide → 2 H+ + Methylmalonate + Nicotinamide adenine dinucleotide - reduced  (cytosol)
   Genes: k141_21_48

4. Aldehyde dehydrogenase  hexanal  NAD (ALDD6), EC 1.2.1.3, 1.2.1.36, 1.2.1.48, 1.2.1.5
   H2O + Hexanal + Nicotinamide adenine dinucleotide → 2 H+ + Hexanoate (n-C6:0) + Nicotinamide adenine dinucleotide - reduced  (cytosol)
   Genes: k141_21_48

5. Arabinose reductase (ARABRr), EC 1.1.1.2, 1.1.1.21
   L-Arabinose + H+ + Nicotinamide adenine dinucleotide phosphate - reduced ⇌ L Arabinitol + Nicotinamide adenine dinucleotide phosphate  (cytosol)
   Genes: k141_0_1

6. Alpha N arabinofuranosidase (LAAF)
   Alpha L Arabinan + 3 H2O → 3 L-Arabinose  (extracellular space)
   Genes: k141_38_197

7. Methyl cis aconitase (MCA)
   2-Methylcitrate ⇌ Methylisocitrate  (cytosol)

8. Maltodextrin glucosidase  dextrin (MLTG6)
   Dextrin + 2 H2O → 2 D-Glucose  (cytosol)
   Genes: k141_33_3

9. Tartrate decarboxylase (TARTDC), EC 4.1.1.73
   H+ + L-tartrate → CO2 + (R)-Glycerate  (cytosol)
   Genes: k141_10_21